One subsystem of Generated by homology with MetaCyc database (JunGeng/Microbiota-D3), a genome-scale metabolic model of Streptococcus vestibularis ATCC 49124: 3 reactions and 4 genes.

1. cysteine desulfurase;L-cysteine:[protein cysteine] sulfurtransferase
   L-cysteine + -Cys- => L-alanine + C15812  (system)
   Genes: WP_003093705.1 or WP_003097840.1

2. tRNA-specific 2-thiouridylase, EC 2.8.1.13
   ATP + A(H2) + TusE-S-sulfanylcysteine + a tRNA uridine34 => AMP + an oxidized electron carrier + diphosphate + H+ + TusE-L-cysteine + a 2-thiouridine in tRNA  (system)
   Genes: mnmA [WP_003095241.1]

3. 5-carboxymethylaminomethyluridine-tRNA synthase
   an oxidized electron carrier + glycine + GTP + (-)CH2H4folate + H2O + a 2-thiouridine in tRNA => DIHYDROFOLATE-GLU-N + A(H2) + GDP + 2 H+ + phosphate + a 5-carboxymethylaminomethyl-2-thiouridine34 in tRNA  (system)
   Genes: WP_003095761.1

Genes: WP_003093705.1, WP_003097840.1, mnmA, WP_003095761.1

Subsystem: tRNA-uridine 2-thiolation (bacteria)